O-Antigen nucleotide sugar biosynthesis - Serratia sp. FS14
KEGG pathway serf00541
Organism: Serratia sp. FS14 (Prokaryotes > Bacteria > Enterobacteria > Serratia)
Genes are placed on KEGG's reference pathway by orthology. The organism may not use every step.
Class: Metabolism > Glycan biosynthesis and metabolism

[Und-P-alpha-L-Ara4N biosynthesis, UDP-Glc => UDP-L-Ara4FN => Und-P-alpha-L-Ara4N (module M00761, complete in this genome)]
(1) UDP-glucose => UDP-glucuronate. UDP-glucose + H2O + 2 NAD+ <=> UDP-glucuronate + 2 NADH + 2 H+ (R00286, EC 1.1.1.22). Catalysed by UDPglucose 6-dehydrogenase: L085_15205.
(2) UDP-glucuronate => UDP-L-Ara4O. UDP-glucuronate + NAD+ <=> UDP-L-Ara4O + CO2 + NADH + H+ (R07658, EC 1.1.1.305). Catalysed by UDP-4-amino-4-deoxy-L-arabinose formyltransferase / UDP-glucuronic acid dehydrogenase (UDP-4-keto-hexauronic acid decarboxylating): L085_17840.
(3) UDP-L-Ara4O => UDP-L-Ara4N. UDP-L-Ara4O + L-Glutamate <=> UDP-L-Ara4N + 2-Oxoglutarate (R07659, EC 2.6.1.87). Catalysed by UDP-4-amino-4-deoxy-L-arabinose-oxoglutarate aminotransferase: L085_17850.
(4) UDP-L-Ara4N => UDP-L-Ara4FN. 10-Formyltetrahydrofolate + UDP-L-Ara4N <=> Tetrahydrofolate + UDP-L-Ara4FN (R07660, EC 2.1.2.13). Catalysed by UDP-4-amino-4-deoxy-L-arabinose formyltransferase / UDP-glucuronic acid dehydrogenase (UDP-4-keto-hexauronic acid decarboxylating): L085_17840.
(5) UDP-L-Ara4FN => Undecaprenyl phosphate alpha-L-Ara4FN. UDP-L-Ara4FN + di-trans,poly-cis-Undecaprenyl phosphate <=> Undecaprenyl phosphate alpha-L-Ara4FN + UDP (R07661, EC 2.4.2.53). Catalysed by undecaprenyl-phosphate 4-deoxy-4-formamido-L-arabinose transferase: L085_17845.
(6) Undecaprenyl phosphate alpha-L-Ara4FN => Undecaprenyl phosphate alpha-L-Ara4N. Undecaprenyl phosphate alpha-L-Ara4FN + H2O <=> Undecaprenyl phosphate alpha-L-Ara4N + Formate (R07662, EC 3.5.1.-). Catalysed by undecaprenyl phosphate-alpha-L-ara4FN deformylase: L085_17835.

[ADP-LDmanHep biosynthesis, sedoheptulose-7P => ADP-LDmanHep (module M00064, complete in this genome)]
(1) Sedoheptulose 7-phosphate <=> D-glycero-beta-D-manno-Heptose 7-phosphate (R05645, EC 5.3.1.28). Catalysed by D-sedoheptulose 7-phosphate isomerase: gmhA (L085_24055).
(2) D-glycero-beta-D-manno-Heptose 7-phosphate => D-glycero-beta-D-manno-Heptose 1,7-bisphosphate. ATP + D-glycero-beta-D-manno-Heptose 7-phosphate <=> ADP + D-glycero-beta-D-manno-Heptose 1,7-bisphosphate (R05646, EC 2.7.1.167). Catalysed by D-beta-D-heptose 7-phosphate kinase / D-beta-D-heptose 1-phosphate adenosyltransferase: L085_06975.
(3) D-glycero-beta-D-manno-Heptose 1,7-bisphosphate => D-glycero-beta-D-manno-Heptose 1-phosphate. D-glycero-beta-D-manno-Heptose 1,7-bisphosphate + H2O <=> D-glycero-beta-D-manno-Heptose 1-phosphate + Orthophosphate (R05647, EC 3.1.3.82). Catalysed by D-glycero-D-manno-heptose 1,7-bisphosphate phosphatase: L085_09325.
(4) D-glycero-beta-D-manno-Heptose 1-phosphate => ADP-D-glycero-beta-D-manno-heptose. ATP + D-glycero-beta-D-manno-Heptose 1-phosphate <=> Diphosphate + ADP-D-glycero-beta-D-manno-heptose (R05644, EC 2.7.7.70). Catalysed by D-beta-D-heptose 7-phosphate kinase / D-beta-D-heptose 1-phosphate adenosyltransferase: L085_06975.
(5) ADP-D-glycero-beta-D-manno-heptose <=> ADP-L-glycero-beta-D-manno-heptose (R05176, EC 5.1.3.20). Catalysed by ADP-L-glycero-D-manno-heptose 6-epimerase: rfaD (L085_04060).

[CMP-KDO biosynthesis, ribulose-5P => CMP-KDO (module M00063, complete in this genome)]
(1) D-Ribulose 5-phosphate <=> D-Arabinose 5-phosphate. D-Arabinose 5-phosphate <=> D-Ribulose 5-phosphate (R01530, EC 5.3.1.13). Catalysed by arabinose-5-phosphate isomerase: L085_06590.
(2) D-Arabinose 5-phosphate => 3-Deoxy-D-manno-octulosonate 8-phosphate. 3-Deoxy-D-manno-octulosonate 8-phosphate + Orthophosphate <=> Phosphoenolpyruvate + D-Arabinose 5-phosphate + H2O (R03254, EC 2.5.1.55). Catalysed by 2-dehydro-3-deoxyphosphooctonate aldolase (KDO 8-P synthase): L085_18680.
(3) 3-Deoxy-D-manno-octulosonate 8-phosphate => 3-Deoxy-D-manno-octulosonate. 3-Deoxy-D-manno-octulosonate 8-phosphate + H2O <=> 3-Deoxy-D-manno-octulosonate + Orthophosphate (R03350, EC 3.1.3.45). Catalysed by 3-deoxy-D-manno-octulosonate 8-phosphate phosphatase (KDO 8-P phosphatase): L085_06585.
(4) 3-Deoxy-D-manno-octulosonate => CMP-3-deoxy-D-manno-octulosonate. CTP + 3-Deoxy-D-manno-octulosonate <=> Diphosphate + CMP-3-deoxy-D-manno-octulosonate (R03351, EC 2.7.7.38). Catalysed by 3-deoxy-manno-octulosonate cytidylyltransferase (CMP-KDO synthetase): L085_19970.

[dTDP-D-Fuc4NAc biosynthesis, Glc-1P => dTDP-D-Fuc4NAc (module M01025, complete in this genome)]
(1) D-Glucose 1-phosphate => dTDP-glucose. dTTP + D-Glucose 1-phosphate <=> Diphosphate + dTDP-glucose (R02328, EC 2.7.7.24). Catalysed by glucose-1-phosphate thymidylyltransferase: L085_01520, L085_05250.
(2) dTDP-glucose => dTDP-4-oxo-6-deoxy-D-glucose. dTDP-glucose <=> dTDP-4-oxo-6-deoxy-D-glucose + H2O (R06513, EC 4.2.1.46). Catalysed by dTDP-glucose 4,6-dehydratase: L085_01525, L085_05245.
(3) dTDP-4-oxo-6-deoxy-D-glucose => dTDP-4-amino-4,6-dideoxy-D-galactose. dTDP-4-amino-4,6-dideoxy-D-galactose + 2-Oxoglutarate <=> dTDP-4-oxo-6-deoxy-D-glucose + L-Glutamate (R04438, EC 2.6.1.59). Catalysed by dTDP-4-amino-4,6-dideoxygalactose transaminase: L085_01510, L085_05260.
(4) dTDP-4-amino-4,6-dideoxy-D-galactose => dTDP-4-acetamido-4,6-dideoxy-alpha-D-galactose. Acetyl-CoA + dTDP-4-amino-4,6-dideoxy-D-galactose <=> CoA + dTDP-4-acetamido-4,6-dideoxy-alpha-D-galactose (R10142, EC 2.3.1.210). Catalysed by dTDP-4-amino-4,6-dideoxy-D-galactose acyltransferase: L085_05255.

[UDP-ManNAcA biosynthesis, UDP-GlcNAc => UDP-ManNAcA (module M01014, complete in this genome)]
(1) UDP-N-acetyl-alpha-D-glucosamine <=> UDP-N-acetyl-D-mannosamine (R00420, EC 5.1.3.14). Catalysed by UDP-N-acetylglucosamine 2-epimerase (non-hydrolysing): L085_05235.
(2) UDP-N-acetyl-D-mannosamine => UDP-N-acetyl-D-mannosaminouronate. UDP-N-acetyl-D-mannosamine + 2 NAD+ + H2O <=> UDP-N-acetyl-D-mannosaminouronate + 2 NADH + 2 H+ (R03317, EC 1.1.1.336). Catalysed by UDP-N-acetyl-D-mannosaminuronic acid dehydrogenase: wecC (L085_05240).

[GDP-DDmanHep biosynthesis, sedoheptulose-7P => GDP-DDmanHep (module M01028, partly present)]
(1) Sedoheptulose 7-phosphate <=> D-glycero-alpha-D-manno-Heptose 7-phosphate (R09769, EC 5.3.1.28). Catalysed by D-sedoheptulose 7-phosphate isomerase: gmhA.
(2) D-glycero-alpha-D-manno-Heptose 7-phosphate => D-glycero-alpha-D-manno-Heptose 1,7-bisphosphate. Reaction R09770. No gene is listed for this step.
(3) D-glycero-alpha-D-manno-Heptose 1,7-bisphosphate => D-glycero-alpha-D-manno-Heptose 1-phosphate. D-glycero-alpha-D-manno-Heptose 1,7-bisphosphate + H2O <=> D-glycero-alpha-D-manno-Heptose 1-phosphate + Orthophosphate (R09771, EC 3.1.3.83). Catalysed by D-glycero-D-manno-heptose 1,7-bisphosphate phosphatase: L085_09325.
(4) D-glycero-alpha-D-manno-Heptose 1-phosphate => GDP-D-glycero-alpha-D-manno-heptose. Reaction R09772. No gene is listed for this step.

[Further reactions]
D-Mannose 1-phosphate <=> GDP-mannose. GTP + D-Mannose 1-phosphate <=> Diphosphate + GDP-mannose (R00885, EC 2.7.7.13). Catalysed by mannose-1-phosphate guanylyltransferase: L085_20570, L085_20585.
D-Glucose 1-phosphate <=> UDP-glucose. UTP + D-Glucose 1-phosphate <=> Diphosphate + UDP-glucose (R00289, EC 2.7.7.9). Catalysed by UTP--glucose-1-phosphate uridylyltransferase: L085_15200, L085_20670, L085_20675.
N-Acetyl-alpha-D-glucosamine 1-phosphate => UDP-N-acetyl-alpha-D-glucosamine. UTP + N-Acetyl-alpha-D-glucosamine 1-phosphate <=> Diphosphate + UDP-N-acetyl-alpha-D-glucosamine (R00416, EC 2.7.7.23). Catalysed by bifunctional UDP-N-acetylglucosamine pyrophosphorylase / glucosamine-1-phosphate N-acetyltransferase: glmU (L085_04470).

[Modules complete in this genome]
CMP-KDO biosynthesis, ribulose-5P => CMP-KDO (M00063)
ADP-LDmanHep biosynthesis, sedoheptulose-7P => ADP-LDmanHep (M00064)
Und-P-alpha-L-Ara4N biosynthesis, UDP-Glc => UDP-L-Ara4FN => Und-P-alpha-L-Ara4N (M00761)
UDP-ManNAcA biosynthesis, UDP-GlcNAc => UDP-ManNAcA (M01014)
dTDP-D-Fuc4NAc biosynthesis, Glc-1P => dTDP-D-Fuc4NAc (M01025)
